Organism: Homo sapiens
Category: Metabolic

Description:
A triglyceride (TG, triacylglycerol, TAG, or triacylglyceride) is an ester derived from glycerol and three fatty acids. Triglycerides are the main constituents of body fat in humans and other animals, as well as vegetable fat. They are also present in the blood to enable the bidirectional transference of adipose fat and blood glucose from the liver, and are a major component of human skin oils. (Wikipedia) De novo biosynthesis of triglycerides is also known as the phosphatidic acid pathway, and it is mainly associated with the liver and adipose tissue. All membrane-localized enzymes are coloured dark green in the image. First, dihydroxyacetone phosphate (or glycerone phosphate) from glycolysis is used by the cytosolic enzyme glycerol-3-phosphate dehydrogenase [NAD(+)] to synthesize sn-glycerol 3-phosphate. Second, the mitochondrial outer membrane enzyme glycerol-3-phosphate acyltransferase esterifies an acyl-group to the sn-1 position of sn-glycerol 3-phosphate to form 1-acyl-sn-glycerol 3-phosphate (lysophosphatidic acid or LPA). The next three steps are localized to the endoplasmic reticulum membrane. The enzyme 1-acyl-sn-glycerol-3-phosphate acyltransferase converts LPA into phosphatidic acid (1,2-diacyl-sn-glycerol 3-phosphate) by esterifying an acyl-group to the sn-2 position of the glycerol backbone. Next, magnesium-dependent phosphatidate phosphatase catalyzes the conversion of phosphatidic acid into diacylglycerol. Last, the enzyme diacylglycerol O-acyltransferase synthesizes triacylglycerol from diacylglycerol and a fatty acyl-CoA.

Reactions and transport:
1. NADH + Dihydroxyacetone phosphate + Hydrogen Ion => NAD + Glycerol 3-phosphate; catalyst: Glycerol-3-phosphate dehydrogenase [NAD(+)], cytoplasmic (GPD1)
2. Docosanoyl-CoA + Glycerol 3-phosphate => Coenzyme A + LPA(22:0/0:0); catalyst: Glycerol-3-phosphate acyltransferase 1, mitochondrial (GPAM)
3. Tetradecanoyl-CoA + LPA(22:0/0:0) => Coenzyme A + PA(22:0/14:0); catalyst: 1-acyl-sn-glycerol-3-phosphate acyltransferase alpha (AGPAT1)
4. Water + PA(22:0/14:0) => DG(22:0/14:0/0:0) + Phosphate; catalyst: Phosphatidate phosphatase LPIN1 (LPIN1)
5. Heneicosanoyl-CoA + DG(22:0/14:0/0:0) => Coenzyme A + TG(22:0/14:0/21:0); catalyst: Diacylglycerol O-acyltransferase 1 (DGAT1)

Linked pathways:
Glycolysis via Dihydroxyacetone phosphate

Proteins:
Glycerol-3-phosphate acyltransferase 1, mitochondrial (GPAM, Q9HCL2); Glycerol-3-phosphate dehydrogenase [NAD(+)], cytoplasmic (GPD1, P21695); 1-acyl-sn-glycerol-3-phosphate acyltransferase alpha (AGPAT1, Q99943); Diacylglycerol O-acyltransferase 1 (DGAT1, O75907); Phosphatidate phosphatase LPIN1 (LPIN1, Q14693)

Metabolites:
Coenzyme A; DG(22:0/14:0/0:0); Dihydroxyacetone phosphate; Docosanoyl-CoA; Glycerol 3-phosphate; Heneicosanoyl-CoA; Hydrogen Ion; LPA(22:0/0:0); NAD; NADH; PA(22:0/14:0); Phosphate; TG(22:0/14:0/21:0); Tetradecanoyl-CoA; Water

References:
PMID 18238778, PMID 21873652, PMID 16214399, PMID 8944226, PMID 24549054, PMID 7772607, PMID 14702039, PMID 17974005

Pathway: De Novo Triacylglycerol Biosynthesis TG(22:0/14:0/21:0) (SMP0026595, PW027470)